Organism: Homo sapiens

## Associated metabolites
PA(15:0/PGE2); PA(15:0/PGF1alpha); PA(15:0/PGF2alpha); PA(15:0/PGJ2); PA(15:0/TXB2); PA(16:0/14:0); PA(16:0/14:1(9Z)); PA(16:0/15:0); PA(16:0/18:1(12Z)-2OH(9,10)); PA(16:0/18:1(12Z)-O(9S,10R)); PA(16:0/18:1(9Z)-O(12,13)); PA(16:0/18:2(10E,12Z)+=O(9)); PA(16:0/18:2(9Z,11E)+=O(13)); PA(16:0/18:3(10,12,15)-OH(9)); PA(16:0/18:3(6Z,9Z,12Z)); PA(16:0/18:3(9,11,15)-OH(13)); PA(16:0/18:3(9Z,12Z,15Z)); PA(16:0/18:4(6Z,9Z,12Z,15Z)); PA(16:0/20:0); PA(16:0/20:2(11Z,14Z)); PA(16:0/20:3(5Z,11Z,14Z)-O(8,9)); PA(16:0/20:3(5Z,8Z,11Z)); PA(16:0/20:3(5Z,8Z,11Z)-O(14R,15S)); PA(16:0/20:3(5Z,8Z,14Z)-O(11S,12R)); PA(16:0/20:3(6,8,11)-OH(5)); PA(16:0/20:3(8Z,11Z,14Z)); PA(16:0/20:3(8Z,11Z,14Z)-2OH(5,6)); PA(16:0/20:3(8Z,11Z,14Z)-O(5,6)); PA(16:0/20:4(5E,8Z,12Z,14Z)-OH(11R)); PA(16:0/20:4(5Z,7E,11Z,14Z)-OH(9)); PA(16:0/20:4(5Z,8Z,10E,14Z)-OH(12S)); PA(16:0/20:4(5Z,8Z,11Z,13E)+=O(15)); PA(16:0/20:4(5Z,8Z,11Z,13E)-OH(15S)); PA(16:0/20:4(5Z,8Z,11Z,14Z)); PA(16:0/20:4(5Z,8Z,11Z,14Z)-OH(16R)); PA(16:0/20:4(5Z,8Z,11Z,14Z)-OH(17)); PA(16:0/20:4(5Z,8Z,11Z,14Z)-OH(18R)); PA(16:0/20:4(5Z,8Z,11Z,14Z)-OH(19S)); PA(16:0/20:4(5Z,8Z,11Z,14Z)-OH(20)); PA(16:0/20:4(6E,8Z,11Z,13E)-2OH(5S,15S)); PA(16:0/20:4(6E,8Z,11Z,14Z)+=O(5)); PA(16:0/20:4(6E,8Z,11Z,14Z)-OH(5S)); PA(16:0/20:4(6Z,8E,10E,14Z)-2OH(5S,12R)); PA(16:0/20:4(7E,9E,11Z,13E)-3OH(5S,6R,15S)); PA(16:0/20:4(8Z,11Z,14Z,17Z)); PA(16:0/20:4(8Z,11Z,14Z,17Z)-2OH(5S,6R)); PA(16:0/20:5(5Z,8Z,10E,14Z,17Z)-OH(12)); PA(16:0/20:5(5Z,8Z,11Z,14Z,16E)-OH(18)); PA(16:0/20:5(5Z,8Z,11Z,14Z,16E)-OH(18R)); PA(16:0/20:5(5Z,8Z,11Z,14Z,17Z)); PA(16:0/20:5(6E,8Z,11Z,14Z,17Z)-OH(5)); PA(16:0/20:5(7Z,9Z,11E,13E,17Z)-3OH(5,6,15)); PA(16:0/22:0); PA(16:0/22:1(13Z)); PA(16:0/22:2(13Z,16Z)); PA(16:0/22:4(7Z,10Z,13Z,16Z)); PA(16:0/22:5(4Z,7Z,10Z,13Z,16Z)); PA(16:0/22:5(4Z,7Z,10Z,13Z,19Z)-O(16,17)); PA(16:0/22:5(7Z,10Z,13Z,16Z,19Z)); PA(16:0/22:6(4Z,7Z,10Z,12E,16Z,19Z)-OH(14)); PA(16:0/22:6(4Z,7Z,10Z,13E,15E,19Z)-OH(17)); PA(16:0/22:6(4Z,7Z,10Z,13Z,16Z,19Z)); PA(16:0/22:6(4Z,7Z,11E,13Z,15E,19Z)-2OH(10S,17)); PA(16:0/22:6(4Z,8Z,10Z,13Z,16Z,19Z)-OH(7)); PA(16:0/22:6(5Z,7Z,10Z,13Z,16Z,19Z)-OH(4)); PA(16:0/22:6(5Z,8E,10Z,13Z,15E,19Z)-2OH(7S, 17S)); PA(16:0/24:0); PA(16:0/24:1(15Z)); PA(16:0/5-iso PGF2VI); PA(16:0/6 keto-PGF1alpha); PA(16:0/LTE4); PA(16:0/PGD1); PA(16:0/PGD2); PA(16:0/PGE1); PA(16:0/PGE2); PA(16:0/PGF1alpha); PA(16:0/PGF2alpha); PA(16:0/PGJ2); PA(16:0/TXB2); PA(16:1(9Z)/14:0); PA(16:1(9Z)/14:1(9Z)); PA(16:1(9Z)/15:0); PA(16:1(9Z)/16:0); PA(16:1(9Z)/18:1(12Z)-2OH(9,10)); PA(16:1(9Z)/18:1(12Z)-O(9S,10R)); PA(16:1(9Z)/18:1(9Z)-O(12,13)); PA(16:1(9Z)/18:2(10E,12Z)+=O(9)); PA(16:1(9Z)/18:2(9Z,11E)+=O(13)); PA(16:1(9Z)/18:2(9Z,12Z)); PA(16:1(9Z)/18:3(10,12,15)-OH(9)); PA(16:1(9Z)/18:3(6Z,9Z,12Z)); PA(16:1(9Z)/18:3(9,11,15)-OH(13)); PA(16:1(9Z)/18:3(9Z,12Z,15Z)); PA(16:1(9Z)/18:4(6Z,9Z,12Z,15Z)); PA(16:1(9Z)/20:2(11Z,14Z)); PA(16:1(9Z)/20:3(5Z,11Z,14Z)-O(8,9)); PA(16:1(9Z)/20:3(5Z,8Z,11Z)); PA(16:1(9Z)/20:3(5Z,8Z,11Z)-O(14R,15S)); PA(16:1(9Z)/20:3(5Z,8Z,14Z)-O(11S,12R)); PA(16:1(9Z)/20:3(6,8,11)-OH(5)); PA(16:1(9Z)/20:3(8Z,11Z,14Z)); PA(16:1(9Z)/20:3(8Z,11Z,14Z)-2OH(5,6)); PA(16:1(9Z)/20:3(8Z,11Z,14Z)-O(5,6)); PA(16:1(9Z)/20:4(5E,8Z,12Z,14Z)-OH(11R)); PA(16:1(9Z)/20:4(5Z,7E,11Z,14Z)-OH(9)); PA(16:1(9Z)/20:4(5Z,8Z,10E,14Z)-OH(12S)); PA(16:1(9Z)/20:4(5Z,8Z,11Z,13E)+=O(15)); PA(16:1(9Z)/20:4(5Z,8Z,11Z,13E)-OH(15S)); PA(16:1(9Z)/20:4(5Z,8Z,11Z,14Z)); PA(16:1(9Z)/20:4(5Z,8Z,11Z,14Z)-OH(16R)); PA(16:1(9Z)/20:4(5Z,8Z,11Z,14Z)-OH(17)); PA(16:1(9Z)/20:4(5Z,8Z,11Z,14Z)-OH(18R)); PA(16:1(9Z)/20:4(5Z,8Z,11Z,14Z)-OH(19S)); PA(16:1(9Z)/20:4(5Z,8Z,11Z,14Z)-OH(20)); PA(16:1(9Z)/20:4(6E,8Z,11Z,13E)-2OH(5S,15S)); PA(16:1(9Z)/20:4(6E,8Z,11Z,14Z)+=O(5)); PA(16:1(9Z)/20:4(6E,8Z,11Z,14Z)-OH(5S)); PA(16:1(9Z)/20:4(6Z,8E,10E,14Z)-2OH(5S,12R)); PA(16:1(9Z)/20:4(7E,9E,11Z,13E)-3OH(5S,6R,15S)); PA(16:1(9Z)/20:4(8Z,11Z,14Z,17Z)); PA(16:1(9Z)/20:4(8Z,11Z,14Z,17Z)-2OH(5S,6R)); PA(16:1(9Z)/20:5(5Z,8Z,10E,14Z,17Z)-OH(12)); PA(16:1(9Z)/20:5(5Z,8Z,11Z,14Z,16E)-OH(18)); PA(16:1(9Z)/20:5(5Z,8Z,11Z,14Z,16E)-OH(18R)); PA(16:1(9Z)/20:5(5Z,8Z,11Z,14Z,17Z)); PA(16:1(9Z)/20:5(6E,8Z,11Z,14Z,17Z)-OH(5)); PA(16:1(9Z)/20:5(7Z,9Z,11E,13E,17Z)-3OH(5,6,15)); PA(16:1(9Z)/22:0); PA(16:1(9Z)/22:1(13Z)); PA(16:1(9Z)/22:2(13Z,16Z)); PA(16:1(9Z)/22:4(7Z,10Z,13Z,16Z)); PA(16:1(9Z)/22:5(4Z,7Z,10Z,13Z,16Z)); PA(16:1(9Z)/22:5(4Z,7Z,10Z,13Z,19Z)-O(16,17)); PA(16:1(9Z)/22:5(7Z,10Z,13Z,16Z,19Z)); PA(16:1(9Z)/22:6(4Z,7Z,10Z,12E,16Z,19Z)-OH(14)); PA(16:1(9Z)/22:6(4Z,7Z,10Z,13E,15E,19Z)-OH(17)); PA(16:1(9Z)/22:6(4Z,7Z,10Z,13Z,16Z,19Z)); PA(16:1(9Z)/22:6(4Z,7Z,11E,13Z,15E,19Z)-2OH(10S,17)); PA(16:1(9Z)/22:6(4Z,8Z,10Z,13Z,16Z,19Z)-OH(7)); PA(16:1(9Z)/22:6(5Z,7Z,10Z,13Z,16Z,19Z)-OH(4)); PA(16:1(9Z)/22:6(5Z,8E,10Z,13Z,15E,19Z)-2OH(7S, 17S)); PA(16:1(9Z)/24:0); PA(16:1(9Z)/24:1(15Z)); PA(16:1(9Z)/5-iso PGF2VI); PA(16:1(9Z)/6 keto-PGF1alpha); PA(16:1(9Z)/LTE4); PA(16:1(9Z)/PGD1); PA(16:1(9Z)/PGD2); PA(16:1(9Z)/PGE1); PA(16:1(9Z)/PGE2); PA(16:1(9Z)/PGF1alpha); PA(16:1(9Z)/PGF2alpha); PA(16:1(9Z)/PGJ2); PA(16:1(9Z)/TXB2); PA(17:0/18:1(12Z)-2OH(9,10)); PA(17:0/18:1(12Z)-O(9S,10R)); PA(17:0/18:1(9Z)-O(12,13)); PA(17:0/18:2(10E,12Z)+=O(9)); PA(17:0/18:2(9Z,11E)+=O(13)); PA(17:0/18:3(10,12,15)-OH(9)); PA(17:0/18:3(9,11,15)-OH(13)); PA(17:0/20:3(5Z,11Z,14Z)-O(8,9)); PA(17:0/20:3(5Z,8Z,11Z)-O(14R,15S)); PA(17:0/20:3(5Z,8Z,14Z)-O(11S,12R)); PA(17:0/20:3(6,8,11)-OH(5)); PA(17:0/20:3(8Z,11Z,14Z)-2OH(5,6)); PA(17:0/20:3(8Z,11Z,14Z)-O(5,6)); PA(17:0/20:4(5E,8Z,12Z,14Z)-OH(11R)); PA(17:0/20:4(5Z,7E,11Z,14Z)-OH(9)); PA(17:0/20:4(5Z,8Z,10E,14Z)-OH(12S)); PA(17:0/20:4(5Z,8Z,11Z,13E)+=O(15)); PA(17:0/20:4(5Z,8Z,11Z,13E)-OH(15S)); PA(17:0/20:4(5Z,8Z,11Z,14Z)-OH(16R)); PA(17:0/20:4(5Z,8Z,11Z,14Z)-OH(17)); PA(17:0/20:4(5Z,8Z,11Z,14Z)-OH(18R)); PA(17:0/20:4(5Z,8Z,11Z,14Z)-OH(19S)); PA(17:0/20:4(5Z,8Z,11Z,14Z)-OH(20)); PA(17:0/20:4(6E,8Z,11Z,13E)-2OH(5S,15S)); PA(17:0/20:4(6E,8Z,11Z,14Z)+=O(5)); PA(17:0/20:4(6E,8Z,11Z,14Z)-OH(5S)); PA(17:0/20:4(6Z,8E,10E,14Z)-2OH(5S,12R)); PA(17:0/20:4(7E,9E,11Z,13E)-3OH(5S,6R,15S)); PA(17:0/20:4(8Z,11Z,14Z,17Z)-2OH(5S,6R)); PA(17:0/20:5(5Z,8Z,10E,14Z,17Z)-OH(12)); PA(17:0/20:5(5Z,8Z,11Z,14Z,16E)-OH(18)); PA(17:0/20:5(5Z,8Z,11Z,14Z,16E)-OH(18R)); PA(17:0/20:5(6E,8Z,11Z,14Z,17Z)-OH(5)); PA(17:0/20:5(7Z,9Z,11E,13E,17Z)-3OH(5,6,15)); PA(17:0/22:5(4Z,7Z,10Z,13Z,19Z)-O(16,17)); PA(17:0/22:6(4Z,7Z,10Z,12E,16Z,19Z)-OH(14)); PA(17:0/22:6(4Z,7Z,10Z,13E,15E,19Z)-OH(17)); PA(17:0/22:6(4Z,7Z,11E,13Z,15E,19Z)-2OH(10S,17)); PA(17:0/22:6(4Z,8Z,10Z,13Z,16Z,19Z)-OH(7)); PA(17:0/22:6(5Z,7Z,10Z,13Z,16Z,19Z)-OH(4)); PA(17:0/22:6(5Z,8E,10Z,13Z,15E,19Z)-2OH(7S, 17S)); PA(17:0/5-iso PGF2VI); PA(17:0/6 keto-PGF1alpha); PA(17:0/LTE4); PA(17:0/PGD1); PA(17:0/PGD2); PA(17:0/PGE1); PA(17:0/PGE2); PA(17:0/PGF1alpha); PA(17:0/PGF2alpha); PA(17:0/PGJ2); PA(17:0/TXB2); PA(18:0/14:0); PA(18:0/14:1(9Z)); PA(18:0/15:0); PA(18:0/16:0); PA(18:0/16:1(9Z)); PA(18:0/18:1(12Z)-2OH(9,10)); PA(18:0/18:1(12Z)-O(9S,10R)); PA(18:0/18:1(9Z)-O(12,13)); PA(18:0/18:2(10E,12Z)+=O(9)); PA(18:0/18:2(9Z,11E)+=O(13)); PA(18:0/18:3(10,12,15)-OH(9)); PA(18:0/18:3(6Z,9Z,12Z)); PA(18:0/18:3(9,11,15)-OH(13)); PA(18:0/18:3(9Z,12Z,15Z)); PA(18:0/18:4(6Z,9Z,12Z,15Z)); PA(18:0/20:0); PA(18:0/20:1(11Z)); PA(18:0/20:2(11Z,14Z)); PA(18:0/20:3(5Z,11Z,14Z)-O(8,9)); PA(18:0/20:3(5Z,8Z,11Z)); PA(18:0/20:3(5Z,8Z,11Z)-O(14R,15S)); PA(18:0/20:3(5Z,8Z,14Z)-O(11S,12R)); PA(18:0/20:3(6,8,11)-OH(5)); PA(18:0/20:3(8Z,11Z,14Z)); PA(18:0/20:3(8Z,11Z,14Z)-2OH(5,6)); PA(18:0/20:3(8Z,11Z,14Z)-O(5,6)); PA(18:0/20:4(5E,8Z,12Z,14Z)-OH(11R)); PA(18:0/20:4(5Z,7E,11Z,14Z)-OH(9)); PA(18:0/20:4(5Z,8Z,10E,14Z)-OH(12S)); PA(18:0/20:4(5Z,8Z,11Z,13E)+=O(15)); PA(18:0/20:4(5Z,8Z,11Z,13E)-OH(15S)); PA(18:0/20:4(5Z,8Z,11Z,14Z)); PA(18:0/20:4(5Z,8Z,11Z,14Z)-OH(16R)); PA(18:0/20:4(5Z,8Z,11Z,14Z)-OH(17)); PA(18:0/20:4(5Z,8Z,11Z,14Z)-OH(18R)); PA(18:0/20:4(5Z,8Z,11Z,14Z)-OH(19S)); PA(18:0/20:4(5Z,8Z,11Z,14Z)-OH(20)); PA(18:0/20:4(6E,8Z,11Z,13E)-2OH(5S,15S)); PA(18:0/20:4(6E,8Z,11Z,14Z)+=O(5)); PA(18:0/20:4(6E,8Z,11Z,14Z)-OH(5S)); PA(18:0/20:4(6Z,8E,10E,14Z)-2OH(5S,12R)); PA(18:0/20:4(7E,9E,11Z,13E)-3OH(5S,6R,15S)); PA(18:0/20:4(8Z,11Z,14Z,17Z)); PA(18:0/20:4(8Z,11Z,14Z,17Z)-2OH(5S,6R)); PA(18:0/20:5(5Z,8Z,10E,14Z,17Z)-OH(12)); PA(18:0/20:5(5Z,8Z,11Z,14Z,16E)-OH(18)); PA(18:0/20:5(5Z,8Z,11Z,14Z,16E)-OH(18R)); PA(18:0/20:5(5Z,8Z,11Z,14Z,17Z)); PA(18:0/20:5(6E,8Z,11Z,14Z,17Z)-OH(5)); PA(18:0/20:5(7Z,9Z,11E,13E,17Z)-3OH(5,6,15)); PA(18:0/22:0); PA(18:0/22:1(13Z)); PA(18:0/22:2(13Z,16Z)); PA(18:0/22:4(7Z,10Z,13Z,16Z)); PA(18:0/22:5(4Z,7Z,10Z,13Z,16Z)); PA(18:0/22:5(4Z,7Z,10Z,13Z,19Z)-O(16,17)); PA(18:0/22:5(7Z,10Z,13Z,16Z,19Z)); PA(18:0/22:6(4Z,7Z,10Z,12E,16Z,19Z)-OH(14)); PA(18:0/22:6(4Z,7Z,10Z,13E,15E,19Z)-OH(17)); PA(18:0/22:6(4Z,7Z,10Z,13Z,16Z,19Z)); PA(18:0/22:6(4Z,7Z,11E,13Z,15E,19Z)-2OH(10S,17)); PA(18:0/22:6(4Z,8Z,10Z,13Z,16Z,19Z)-OH(7)); PA(18:0/22:6(5Z,7Z,10Z,13Z,16Z,19Z)-OH(4)); PA(18:0/22:6(5Z,8E,10Z,13Z,15E,19Z)-2OH(7S, 17S)); PA(18:0/24:0); PA(18:0/24:1(15Z)); PA(18:0/5-iso PGF2VI); PA(18:0/6 keto-PGF1alpha); PA(18:0/LTE4); PA(18:0/PGD1); PA(18:0/PGD2); PA(18:0/PGE1); PA(18:0/PGE2); PA(18:0/PGF1alpha); PA(18:0/PGF2alpha); PA(18:0/PGJ2); PA(18:0/TXB2); PA(18:1(11Z)/14:0); PA(18:1(11Z)/14:1(9Z)); PA(18:1(11Z)/15:0); PA(18:1(11Z)/16:0); PA(18:1(11Z)/16:1(9Z)); PA(18:1(11Z)/18:0); PA(18:1(11Z)/18:1(12Z)-2OH(9,10)); PA(18:1(11Z)/18:1(12Z)-O(9S,10R)); PA(18:1(11Z)/18:1(9Z)-O(12,13)); PA(18:1(11Z)/18:2(10E,12Z)+=O(9)); PA(18:1(11Z)/18:2(9Z,11E)+=O(13)); PA(18:1(11Z)/18:2(9Z,12Z)); PA(18:1(11Z)/18:3(10,12,15)-OH(9)); PA(18:1(11Z)/18:3(6Z,9Z,12Z)); PA(18:1(11Z)/18:3(9,11,15)-OH(13)); PA(18:1(11Z)/18:3(9Z,12Z,15Z)); PA(18:1(11Z)/18:4(6Z,9Z,12Z,15Z)); PA(18:1(11Z)/20:0); PA(18:1(11Z)/20:1(11Z)); PA(18:1(11Z)/20:2(11Z,14Z)); PA(18:1(11Z)/20:3(5Z,11Z,14Z)-O(8,9)); PA(18:1(11Z)/20:3(5Z,8Z,11Z)); PA(18:1(11Z)/20:3(5Z,8Z,11Z)-O(14R,15S)); PA(18:1(11Z)/20:3(5Z,8Z,14Z)-O(11S,12R)); PA(18:1(11Z)/20:3(6,8,11)-OH(5)); PA(18:1(11Z)/20:3(8Z,11Z,14Z)); PA(18:1(11Z)/20:3(8Z,11Z,14Z)-2OH(5,6)); PA(18:1(11Z)/20:3(8Z,11Z,14Z)-O(5,6)); PA(18:1(11Z)/20:4(5E,8Z,12Z,14Z)-OH(11R)); PA(18:1(11Z)/20:4(5Z,7E,11Z,14Z)-OH(9)); PA(18:1(11Z)/20:4(5Z,8Z,10E,14Z)-OH(12S)); PA(18:1(11Z)/20:4(5Z,8Z,11Z,13E)+=O(15)); PA(18:1(11Z)/20:4(5Z,8Z,11Z,13E)-OH(15S)); PA(18:1(11Z)/20:4(5Z,8Z,11Z,14Z)); PA(18:1(11Z)/20:4(5Z,8Z,11Z,14Z)-OH(16R)); PA(18:1(11Z)/20:4(5Z,8Z,11Z,14Z)-OH(17)); PA(18:1(11Z)/20:4(5Z,8Z,11Z,14Z)-OH(18R)); PA(18:1(11Z)/20:4(5Z,8Z,11Z,14Z)-OH(19S)); PA(18:1(11Z)/20:4(5Z,8Z,11Z,14Z)-OH(20)); PA(18:1(11Z)/20:4(6E,8Z,11Z,13E)-2OH(5S,15S)); PA(18:1(11Z)/20:4(6E,8Z,11Z,14Z)+=O(5)); PA(18:1(11Z)/20:4(6E,8Z,11Z,14Z)-OH(5S)); PA(18:1(11Z)/20:4(6Z,8E,10E,14Z)-2OH(5S,12R)); PA(18:1(11Z)/20:4(7E,9E,11Z,13E)-3OH(5S,6R,15S)); PA(18:1(11Z)/20:4(8Z,11Z,14Z,17Z)); PA(18:1(11Z)/20:4(8Z,11Z,14Z,17Z)-2OH(5S,6R)); PA(18:1(11Z)/20:5(5Z,8Z,10E,14Z,17Z)-OH(12)); PA(18:1(11Z)/20:5(5Z,8Z,11Z,14Z,16E)-OH(18)); PA(18:1(11Z)/20:5(5Z,8Z,11Z,14Z,16E)-OH(18R)); PA(18:1(11Z)/20:5(5Z,8Z,11Z,14Z,17Z)); PA(18:1(11Z)/20:5(6E,8Z,11Z,14Z,17Z)-OH(5)); PA(18:1(11Z)/20:5(7Z,9Z,11E,13E,17Z)-3OH(5,6,15)); PA(18:1(11Z)/22:0); PA(18:1(11Z)/22:1(13Z)); PA(18:1(11Z)/22:2(13Z,16Z)); PA(18:1(11Z)/22:4(7Z,10Z,13Z,16Z)); PA(18:1(11Z)/22:5(4Z,7Z,10Z,13Z,16Z)); PA(18:1(11Z)/22:5(4Z,7Z,10Z,13Z,19Z)-O(16,17)); PA(18:1(11Z)/22:5(7Z,10Z,13Z,16Z,19Z)); PA(18:1(11Z)/22:6(4Z,7Z,10Z,12E,16Z,19Z)-OH(14)); PA(18:1(11Z)/22:6(4Z,7Z,10Z,13E,15E,19Z)-OH(17)); PA(18:1(11Z)/22:6(4Z,7Z,10Z,13Z,16Z,19Z)); PA(18:1(11Z)/22:6(4Z,7Z,11E,13Z,15E,19Z)-2OH(10S,17)); PA(18:1(11Z)/22:6(4Z,8Z,10Z,13Z,16Z,19Z)-OH(7)); PA(18:1(11Z)/22:6(5Z,7Z,10Z,13Z,16Z,19Z)-OH(4)); PA(18:1(11Z)/22:6(5Z,8E,10Z,13Z,15E,19Z)-2OH(7S, 17S)); PA(18:1(11Z)/24:0); PA(18:1(11Z)/24:1(15Z)); PA(18:1(11Z)/5-iso PGF2VI); PA(18:1(11Z)/6 keto-PGF1alpha); PA(18:1(11Z)/LTE4); PA(18:1(11Z)/PGD1); PA(18:1(11Z)/PGD2); PA(18:1(11Z)/PGE1); PA(18:1(11Z)/PGE2); PA(18:1(11Z)/PGF1alpha); PA(18:1(11Z)/PGF2alpha); PA(18:1(11Z)/PGJ2); PA(18:1(11Z)/TXB2); PA(18:1(12Z)-2OH(9,10)/10:0); PA(18:1(12Z)-2OH(9,10)/12:0); PA(18:1(12Z)-2OH(9,10)/13:0); PA(18:1(12Z)-2OH(9,10)/14:0); PA(18:1(12Z)-2OH(9,10)/14:1(9Z)); PA(18:1(12Z)-2OH(9,10)/15:0); PA(18:1(12Z)-2OH(9,10)/16:0); PA(18:1(12Z)-2OH(9,10)/16:1(9Z)); PA(18:1(12Z)-2OH(9,10)/17:0); PA(18:1(12Z)-2OH(9,10)/18:0); PA(18:1(12Z)-2OH(9,10)/18:1(11Z)); PA(18:1(12Z)-2OH(9,10)/18:1(9Z)); PA(18:1(12Z)-2OH(9,10)/18:2(9Z,11Z)); PA(18:1(12Z)-2OH(9,10)/18:2(9Z,12Z)); PA(18:1(12Z)-2OH(9,10)/18:3(6Z,9Z,12Z)); PA(18:1(12Z)-2OH(9,10)/18:3(9Z,12Z,15Z)); PA(18:1(12Z)-2OH(9,10)/18:4(6Z,9Z,12Z,15Z)); PA(18:1(12Z)-2OH(9,10)/19:0); PA(18:1(12Z)-2OH(9,10)/19:2(10Z,13Z)); PA(18:1(12Z)-2OH(9,10)/20:0); PA(18:1(12Z)-2OH(9,10)/20:1(11Z)); PA(18:1(12Z)-2OH(9,10)/20:2(11Z,14Z)); PA(18:1(12Z)-2OH(9,10)/20:3(5Z,8Z,11Z)); PA(18:1(12Z)-2OH(9,10)/20:3(8Z,11Z,14Z)); PA(18:1(12Z)-2OH(9,10)/20:4(5Z,8Z,11Z,14Z)); PA(18:1(12Z)-2OH(9,10)/20:4(8Z,11Z,14Z,17Z)); PA(18:1(12Z)-2OH(9,10)/20:5(5Z,8Z,11Z,14Z,17Z)); PA(18:1(12Z)-2OH(9,10)/21:0); PA(18:1(12Z)-2OH(9,10)/22:0); PA(18:1(12Z)-2OH(9,10)/22:1(13Z)); PA(18:1(12Z)-2OH(9,10)/22:2(13Z,16Z)); PA(18:1(12Z)-2OH(9,10)/22:4(7Z,10Z,13Z,16Z)); PA(18:1(12Z)-2OH(9,10)/22:5(4Z,7Z,10Z,13Z,16Z)); PA(18:1(12Z)-2OH(9,10)/22:5(7Z,10Z,13Z,16Z,19Z)); PA(18:1(12Z)-2OH(9,10)/22:6(4Z,7Z,10Z,13Z,16Z,19Z)); PA(18:1(12Z)-2OH(9,10)/24:0); PA(18:1(12Z)-2OH(9,10)/24:1(15Z)); PA(18:1(12Z)-2OH(9,10)/2:0); PA(18:1(12Z)-2OH(9,10)/8:0); PA(18:1(12Z)-2OH(9,10)/a-13:0); PA(18:1(12Z)-2OH(9,10)/a-15:0); PA(18:1(12Z)-2OH(9,10)/a-17:0); PA(18:1(12Z)-2OH(9,10)/a-21:0); PA(18:1(12Z)-2OH(9,10)/a-25:0); PA(18:1(12Z)-2OH(9,10)/i-12:0); PA(18:1(12Z)-2OH(9,10)/i-13:0); PA(18:1(12Z)-2OH(9,10)/i-14:0); PA(18:1(12Z)-2OH(9,10)/i-15:0); PA(18:1(12Z)-2OH(9,10)/i-16:0); PA(18:1(12Z)-2OH(9,10)/i-17:0); PA(18:1(12Z)-2OH(9,10)/i-18:0); PA(18:1(12Z)-2OH(9,10)/i-19:0); PA(18:1(12Z)-2OH(9,10)/i-20:0); PA(18:1(12Z)-2OH(9,10)/i-21:0); PA(18:1(12Z)-2OH(9,10)/i-22:0); PA(18:1(12Z)-2OH(9,10)/i-24:0); PA(18:1(12Z)-2OH(9,10)/P-16:0); PA(18:1(12Z)-O(9S,10R)/10:0); PA(18:1(12Z)-O(9S,10R)/12:0); PA(18:1(12Z)-O(9S,10R)/13:0); PA(18:1(12Z)-O(9S,10R)/14:0); PA(18:1(12Z)-O(9S,10R)/14:1(9Z)); PA(18:1(12Z)-O(9S,10R)/15:0); PA(18:1(12Z)-O(9S,10R)/16:0); PA(18:1(12Z)-O(9S,10R)/16:1(9Z)); PA(18:1(12Z)-O(9S,10R)/17:0); PA(18:1(12Z)-O(9S,10R)/18:0); PA(18:1(12Z)-O(9S,10R)/18:1(11Z)); PA(18:1(12Z)-O(9S,10R)/18:1(9Z)); PA(18:1(12Z)-O(9S,10R)/18:2(9Z,11Z)); PA(18:1(12Z)-O(9S,10R)/18:2(9Z,12Z)); PA(18:1(12Z)-O(9S,10R)/18:3(6Z,9Z,12Z)); PA(18:1(12Z)-O(9S,10R)/18:3(9Z,12Z,15Z)); PA(18:1(12Z)-O(9S,10R)/18:4(6Z,9Z,12Z,15Z)); PA(18:1(12Z)-O(9S,10R)/19:0); PA(18:1(12Z)-O(9S,10R)/19:2(10Z,13Z)); PA(18:1(12Z)-O(9S,10R)/20:0); PA(18:1(12Z)-O(9S,10R)/20:1(11Z)); PA(18:1(12Z)-O(9S,10R)/20:2(11Z,14Z)); PA(18:1(12Z)-O(9S,10R)/20:3(5Z,8Z,11Z)); PA(18:1(12Z)-O(9S,10R)/20:3(8Z,11Z,14Z)); PA(18:1(12Z)-O(9S,10R)/20:4(5Z,8Z,11Z,14Z)); PA(18:1(12Z)-O(9S,10R)/20:4(8Z,11Z,14Z,17Z)); PA(18:1(12Z)-O(9S,10R)/20:5(5Z,8Z,11Z,14Z,17Z)); PA(18:1(12Z)-O(9S,10R)/21:0); PA(18:1(12Z)-O(9S,10R)/22:0); PA(18:1(12Z)-O(9S,10R)/22:1(13Z)); PA(18:1(12Z)-O(9S,10R)/22:2(13Z,16Z)); PA(18:1(12Z)-O(9S,10R)/22:4(7Z,10Z,13Z,16Z)); PA(18:1(12Z)-O(9S,10R)/22:5(4Z,7Z,10Z,13Z,16Z)); PA(18:1(12Z)-O(9S,10R)/22:5(7Z,10Z,13Z,16Z,19Z)); PA(18:1(12Z)-O(9S,10R)/22:6(4Z,7Z,10Z,13Z,16Z,19Z)); PA(18:1(12Z)-O(9S,10R)/24:0); PA(18:1(12Z)-O(9S,10R)/24:1(15Z)); PA(18:1(12Z)-O(9S,10R)/2:0); PA(18:1(12Z)-O(9S,10R)/8:0); PA(18:1(12Z)-O(9S,10R)/a-13:0); PA(18:1(12Z)-O(9S,10R)/a-15:0); PA(18:1(12Z)-O(9S,10R)/a-17:0); PA(18:1(12Z)-O(9S,10R)/a-21:0); PA(18:1(12Z)-O(9S,10R)/a-25:0); PA(18:1(12Z)-O(9S,10R)/i-12:0); PA(18:1(12Z)-O(9S,10R)/i-13:0); PA(18:1(12Z)-O(9S,10R)/i-14:0); PA(18:1(12Z)-O(9S,10R)/i-15:0); PA(18:1(12Z)-O(9S,10R)/i-16:0); PA(18:1(12Z)-O(9S,10R)/i-17:0); PA(18:1(12Z)-O(9S,10R)/i-18:0); PA(18:1(12Z)-O(9S,10R)/i-19:0); PA(18:1(12Z)-O(9S,10R)/i-20:0); PA(18:1(12Z)-O(9S,10R)/i-21:0); PA(18:1(12Z)-O(9S,10R)/i-22:0); PA(18:1(12Z)-O(9S,10R)/i-24:0); PA(18:1(12Z)-O(9S,10R)/P-16:0); PA(18:1(9Z)-O(12,13)/10:0); PA(18:1(9Z)-O(12,13)/12:0); PA(18:1(9Z)-O(12,13)/13:0); PA(18:1(9Z)-O(12,13)/14:0); PA(18:1(9Z)-O(12,13)/14:1(9Z)); PA(18:1(9Z)-O(12,13)/15:0); PA(18:1(9Z)-O(12,13)/16:0); PA(18:1(9Z)-O(12,13)/16:1(9Z)); PA(18:1(9Z)-O(12,13)/17:0); PA(18:1(9Z)-O(12,13)/18:0); PA(18:1(9Z)-O(12,13)/18:1(11Z)); PA(18:1(9Z)-O(12,13)/18:1(9Z)); PA(18:1(9Z)-O(12,13)/18:2(9Z,11Z)); PA(18:1(9Z)-O(12,13)/18:2(9Z,12Z)); PA(18:1(9Z)-O(12,13)/18:3(6Z,9Z,12Z)); PA(18:1(9Z)-O(12,13)/18:3(9Z,12Z,15Z)); PA(18:1(9Z)-O(12,13)/18:4(6Z,9Z,12Z,15Z)); PA(18:1(9Z)-O(12,13)/19:0); PA(18:1(9Z)-O(12,13)/19:2(10Z,13Z)); PA(18:1(9Z)-O(12,13)/20:0); PA(18:1(9Z)-O(12,13)/20:1(11Z)); PA(18:1(9Z)-O(12,13)/20:2(11Z,14Z)); PA(18:1(9Z)-O(12,13)/20:3(5Z,8Z,11Z)); PA(18:1(9Z)-O(12,13)/20:3(8Z,11Z,14Z)); PA(18:1(9Z)-O(12,13)/20:4(5Z,8Z,11Z,14Z)); PA(18:1(9Z)-O(12,13)/20:4(8Z,11Z,14Z,17Z)); PA(18:1(9Z)-O(12,13)/20:5(5Z,8Z,11Z,14Z,17Z)); PA(18:1(9Z)-O(12,13)/21:0); PA(18:1(9Z)-O(12,13)/22:0); PA(18:1(9Z)-O(12,13)/22:1(13Z)); PA(18:1(9Z)-O(12,13)/22:2(13Z,16Z)); PA(18:1(9Z)-O(12,13)/22:4(7Z,10Z,13Z,16Z)); PA(18:1(9Z)-O(12,13)/22:5(4Z,7Z,10Z,13Z,16Z)); PA(18:1(9Z)-O(12,13)/22:5(7Z,10Z,13Z,16Z,19Z)); PA(18:1(9Z)-O(12,13)/22:6(4Z,7Z,10Z,13Z,16Z,19Z)); PA(18:1(9Z)-O(12,13)/24:0); PA(18:1(9Z)-O(12,13)/24:1(15Z)); PA(18:1(9Z)-O(12,13)/2:0); PA(18:1(9Z)-O(12,13)/8:0); PA(18:1(9Z)-O(12,13)/a-13:0); PA(18:1(9Z)-O(12,13)/a-15:0); PA(18:1(9Z)-O(12,13)/a-17:0); PA(18:1(9Z)-O(12,13)/a-21:0); PA(18:1(9Z)-O(12,13)/a-25:0); PA(18:1(9Z)-O(12,13)/i-12:0); PA(18:1(9Z)-O(12,13)/i-13:0); PA(18:1(9Z)-O(12,13)/i-14:0); PA(18:1(9Z)-O(12,13)/i-15:0); PA(18:1(9Z)-O(12,13)/i-16:0); PA(18:1(9Z)-O(12,13)/i-17:0); PA(18:1(9Z)-O(12,13)/i-18:0); PA(18:1(9Z)-O(12,13)/i-19:0); PA(18:1(9Z)-O(12,13)/i-20:0); PA(18:1(9Z)-O(12,13)/i-21:0); PA(18:1(9Z)-O(12,13)/i-22:0); PA(18:1(9Z)-O(12,13)/i-24:0); PA(18:1(9Z)-O(12,13)/P-16:0); PA(18:1(9Z)/14:0); PA(18:1(9Z)/14:1(9Z)); PA(18:1(9Z)/15:0); PA(18:1(9Z)/16:0); PA(18:1(9Z)/16:1(9Z)); PA(18:1(9Z)/18:0); PA(18:1(9Z)/18:1(12Z)-2OH(9,10)); PA(18:1(9Z)/18:1(12Z)-O(9S,10R)); PA(18:1(9Z)/18:1(9Z)-O(12,13)); PA(18:1(9Z)/18:2(10E,12Z)+=O(9)); PA(18:1(9Z)/18:2(9Z,11E)+=O(13)); PA(18:1(9Z)/18:2(9Z,12Z)); PA(18:1(9Z)/18:3(10,12,15)-OH(9)); PA(18:1(9Z)/18:3(6Z,9Z,12Z)); PA(18:1(9Z)/18:3(9,11,15)-OH(13)); PA(18:1(9Z)/18:3(9Z,12Z,15Z)); PA(18:1(9Z)/18:4(6Z,9Z,12Z,15Z)); PA(18:1(9Z)/20:0); PA(18:1(9Z)/20:1(11Z)); PA(18:1(9Z)/20:2(11Z,14Z)); PA(18:1(9Z)/20:3(5Z,11Z,14Z)-O(8,9)); PA(18:1(9Z)/20:3(5Z,8Z,11Z)); PA(18:1(9Z)/20:3(5Z,8Z,11Z)-O(14R,15S)); PA(18:1(9Z)/20:3(5Z,8Z,14Z)-O(11S,12R)); PA(18:1(9Z)/20:3(6,8,11)-OH(5)); PA(18:1(9Z)/20:3(8Z,11Z,14Z)); PA(18:1(9Z)/20:3(8Z,11Z,14Z)-2OH(5,6)); PA(18:1(9Z)/20:3(8Z,11Z,14Z)-O(5,6)); PA(18:1(9Z)/20:4(5E,8Z,12Z,14Z)-OH(11R)); PA(18:1(9Z)/20:4(5Z,7E,11Z,14Z)-OH(9)); PA(18:1(9Z)/20:4(5Z,8Z,10E,14Z)-OH(12S)); PA(18:1(9Z)/20:4(5Z,8Z,11Z,13E)+=O(15)); PA(18:1(9Z)/20:4(5Z,8Z,11Z,13E)-OH(15S)); PA(18:1(9Z)/20:4(5Z,8Z,11Z,14Z)); PA(18:1(9Z)/20:4(5Z,8Z,11Z,14Z)-OH(16R)); PA(18:1(9Z)/20:4(5Z,8Z,11Z,14Z)-OH(17)); PA(18:1(9Z)/20:4(5Z,8Z,11Z,14Z)-OH(18R)); PA(18:1(9Z)/20:4(5Z,8Z,11Z,14Z)-OH(19S)); PA(18:1(9Z)/20:4(5Z,8Z,11Z,14Z)-OH(20)); PA(18:1(9Z)/20:4(6E,8Z,11Z,13E)-2OH(5S,15S)); PA(18:1(9Z)/20:4(6E,8Z,11Z,14Z)+=O(5)); PA(18:1(9Z)/20:4(6E,8Z,11Z,14Z)-OH(5S)); PA(18:1(9Z)/20:4(6Z,8E,10E,14Z)-2OH(5S,12R)); PA(18:1(9Z)/20:4(7E,9E,11Z,13E)-3OH(5S,6R,15S)); PA(18:1(9Z)/20:4(8Z,11Z,14Z,17Z)); PA(18:1(9Z)/20:4(8Z,11Z,14Z,17Z)-2OH(5S,6R)); PA(18:1(9Z)/20:5(5Z,8Z,10E,14Z,17Z)-OH(12)); PA(18:1(9Z)/20:5(5Z,8Z,11Z,14Z,16E)-OH(18)); PA(18:1(9Z)/20:5(5Z,8Z,11Z,14Z,16E)-OH(18R)); PA(18:1(9Z)/20:5(5Z,8Z,11Z,14Z,17Z)); PA(18:1(9Z)/20:5(6E,8Z,11Z,14Z,17Z)-OH(5)); PA(18:1(9Z)/20:5(7Z,9Z,11E,13E,17Z)-3OH(5,6,15)); PA(18:1(9Z)/22:0); PA(18:1(9Z)/22:1(13Z)); PA(18:1(9Z)/22:2(13Z,16Z)); PA(18:1(9Z)/22:4(7Z,10Z,13Z,16Z)); PA(18:1(9Z)/22:5(4Z,7Z,10Z,13Z,16Z)); PA(18:1(9Z)/22:5(4Z,7Z,10Z,13Z,19Z)-O(16,17)); PA(18:1(9Z)/22:5(7Z,10Z,13Z,16Z,19Z)); PA(18:1(9Z)/22:6(4Z,7Z,10Z,12E,16Z,19Z)-OH(14)); PA(18:1(9Z)/22:6(4Z,7Z,10Z,13E,15E,19Z)-OH(17)); PA(18:1(9Z)/22:6(4Z,7Z,10Z,13Z,16Z,19Z)); PA(18:1(9Z)/22:6(4Z,7Z,11E,13Z,15E,19Z)-2OH(10S,17)); PA(18:1(9Z)/22:6(4Z,8Z,10Z,13Z,16Z,19Z)-OH(7)); PA(18:1(9Z)/22:6(5Z,7Z,10Z,13Z,16Z,19Z)-OH(4)); PA(18:1(9Z)/22:6(5Z,8E,10Z,13Z,15E,19Z)-2OH(7S, 17S)); PA(18:1(9Z)/24:0); PA(18:1(9Z)/24:1(15Z)); PA(18:1(9Z)/5-iso PGF2VI); PA(18:1(9Z)/6 keto-PGF1alpha); PA(18:1(9Z)/LTE4); PA(18:1(9Z)/PGD1); PA(18:1(9Z)/PGD2); PA(18:1(9Z)/PGE1); PA(18:1(9Z)/PGE2); PA(18:1(9Z)/PGF1alpha); PA(18:1(9Z)/PGF2alpha); PA(18:1(9Z)/PGJ2); PA(18:1(9Z)/TXB2); PA(18:2(10E,12Z)+=O(9)/10:0); PA(18:2(10E,12Z)+=O(9)/12:0); PA(18:2(10E,12Z)+=O(9)/13:0); PA(18:2(10E,12Z)+=O(9)/14:0); PA(18:2(10E,12Z)+=O(9)/14:1(9Z)); PA(18:2(10E,12Z)+=O(9)/15:0); PA(18:2(10E,12Z)+=O(9)/16:0); PA(18:2(10E,12Z)+=O(9)/16:1(9Z)); PA(18:2(10E,12Z)+=O(9)/17:0); PA(18:2(10E,12Z)+=O(9)/18:0); PA(18:2(10E,12Z)+=O(9)/18:1(11Z)); PA(18:2(10E,12Z)+=O(9)/18:1(9Z)); PA(18:2(10E,12Z)+=O(9)/18:2(9Z,11Z)); PA(18:2(10E,12Z)+=O(9)/18:2(9Z,12Z)); PA(18:2(10E,12Z)+=O(9)/18:3(6Z,9Z,12Z)); PA(18:2(10E,12Z)+=O(9)/18:3(9Z,12Z,15Z)); PA(18:2(10E,12Z)+=O(9)/18:4(6Z,9Z,12Z,15Z)); PA(18:2(10E,12Z)+=O(9)/19:0); PA(18:2(10E,12Z)+=O(9)/19:2(10Z,13Z)); PA(18:2(10E,12Z)+=O(9)/20:0); PA(18:2(10E,12Z)+=O(9)/20:1(11Z)); PA(18:2(10E,12Z)+=O(9)/20:2(11Z,14Z)); PA(18:2(10E,12Z)+=O(9)/20:3(5Z,8Z,11Z)); PA(18:2(10E,12Z)+=O(9)/20:3(8Z,11Z,14Z)); PA(18:2(10E,12Z)+=O(9)/20:4(5Z,8Z,11Z,14Z)); PA(18:2(10E,12Z)+=O(9)/20:4(8Z,11Z,14Z,17Z)); PA(18:2(10E,12Z)+=O(9)/20:5(5Z,8Z,11Z,14Z,17Z)); PA(18:2(10E,12Z)+=O(9)/21:0); PA(18:2(10E,12Z)+=O(9)/22:0); PA(18:2(10E,12Z)+=O(9)/22:1(13Z)); PA(18:2(10E,12Z)+=O(9)/22:2(13Z,16Z)); PA(18:2(10E,12Z)+=O(9)/22:4(7Z,10Z,13Z,16Z)); PA(18:2(10E,12Z)+=O(9)/22:5(4Z,7Z,10Z,13Z,16Z)); PA(18:2(10E,12Z)+=O(9)/22:5(7Z,10Z,13Z,16Z,19Z)); PA(18:2(10E,12Z)+=O(9)/22:6(4Z,7Z,10Z,13Z,16Z,19Z)); PA(18:2(10E,12Z)+=O(9)/24:0); PA(18:2(10E,12Z)+=O(9)/24:1(15Z)); PA(18:2(10E,12Z)+=O(9)/2:0); PA(18:2(10E,12Z)+=O(9)/8:0); PA(18:2(10E,12Z)+=O(9)/a-13:0); PA(18:2(10E,12Z)+=O(9)/a-15:0); PA(18:2(10E,12Z)+=O(9)/a-17:0); PA(18:2(10E,12Z)+=O(9)/a-21:0); PA(18:2(10E,12Z)+=O(9)/a-25:0); PA(18:2(10E,12Z)+=O(9)/i-12:0); PA(18:2(10E,12Z)+=O(9)/i-13:0); PA(18:2(10E,12Z)+=O(9)/i-14:0); PA(18:2(10E,12Z)+=O(9)/i-15:0); PA(18:2(10E,12Z)+=O(9)/i-16:0); PA(18:2(10E,12Z)+=O(9)/i-17:0); PA(18:2(10E,12Z)+=O(9)/i-18:0); PA(18:2(10E,12Z)+=O(9)/i-19:0); PA(18:2(10E,12Z)+=O(9)/i-20:0); PA(18:2(10E,12Z)+=O(9)/i-21:0); PA(18:2(10E,12Z)+=O(9)/i-22:0); PA(18:2(10E,12Z)+=O(9)/i-24:0); PA(18:2(10E,12Z)+=O(9)/P-16:0); PA(18:2(9Z,11E)+=O(13)/10:0); PA(18:2(9Z,11E)+=O(13)/12:0); PA(18:2(9Z,11E)+=O(13)/13:0); PA(18:2(9Z,11E)+=O(13)/14:0); PA(18:2(9Z,11E)+=O(13)/14:1(9Z)); PA(18:2(9Z,11E)+=O(13)/15:0); PA(18:2(9Z,11E)+=O(13)/16:0); PA(18:2(9Z,11E)+=O(13)/16:1(9Z)); PA(18:2(9Z,11E)+=O(13)/17:0); PA(18:2(9Z,11E)+=O(13)/18:0); PA(18:2(9Z,11E)+=O(13)/18:1(11Z))

Protein: N-acyl-phosphatidylethanolamine-hydrolyzing phospholipase D (gene NAPEPLD, UniProt Q6IQ20, HMDBP07303, locus 7q22.1); also called N-acyl phosphatidylethanolamine phospholipase D, NAPE-PLD, NAPE-hydrolyzing phospholipase D (part 3 of 13)